Cardiolipin Biosynthesis CL(18:4(6Z,9Z,12Z,15Z)/20:5(5Z,8Z,11Z,14Z,17Z)/14:0/20:3(11Z,14Z,17Z)) (SMP0660825)

Organism: Rattus norvegicus
Category: Metabolite Pathway / Metabolic

Summary:
Cardiolipin (CL) is an important component of the inner mitochondrial membrane where it constitutes about 20% of the total lipid composition. It is essential for the optimal function of numerous enzymes that are involved in mitochondrial energy metabolism (Wikipedia). Cardiolipin biosynthesis occurs mainly in the mitochondria, but there also exists an alternative synthesis route for CDP-diacylglycerol that takes place in the endoplasmic reticulum. This second route may supplement this pathway. All membrane-localized enzymes are coloured dark green in the image. First, dihydroxyacetone phosphate (or glycerone phosphate) from glycolysis is used by the cytosolic enzyme glycerol-3-phosphate dehydrogenase [NAD(+)] to synthesize sn-glycerol 3-phosphate. Second, the mitochondrial outer membrane enzyme glycerol-3-phosphate acyltransferase esterifies an acyl-group to the sn-1 position of sn-glycerol 3-phosphate to form 1-acyl-sn-glycerol 3-phosphate (lysophosphatidic acid or LPA). Third, the enzyme 1-acyl-sn-glycerol-3-phosphate acyltransferase converts LPA into phosphatidic acid (PA or 1,2-diacyl-sn-glycerol 3-phosphate) by esterifying an acyl-group to the sn-2 position of the glycerol backbone. PA is then transferred to the inner mitochondrial membrane to continue cardiolipin synthesis. Fourth, magnesium-dependent phosphatidate cytidylyltransferase catalyzes the conversion of PA into CDP-diacylglycerol. Fifth, CDP-diacylglycerol--glycerol-3-phosphate 3-phosphatidyltransferase synthesizes phosphatidylglycerophosphate (PGP). Sixth, phosphatidylglycerophosphatase and protein-tyrosine phosphatase dephosphorylates PGP to form phosphatidylglycerol (PG). Last, cardiolipin synthase catalyzes the synthesis of cardiolipin by transferring a phosphatidyl group from a second CDP-diacylglycerol to PG. It requires a divalent metal cation cofactor.

References:
PMID 15057822, PMID 22673903, PMID 15489334, PMID 15632090